One subsystem of 1340842.3 (emmamglass/PATHGENN), a genome-scale metabolic model of Campylobacter jejuni subsp. jejuni str. RM3420: 3 reactions and 2 genes.
The model file names no subsystems; reactions are grouped by the subsystem or pathway that their identifiers have in BiGG, VMH, KEGG or MetaCyc, so a group may be only a fragment of its pathway.
Gene identifiers with a prefix, such as clac:EG342_16795, appear to be sequence matches in KEGG and can belong to other species.

1. rxn07804, EC 1.-.-.-
   Trinitrotoluene + 2 NADPH + 2 H+ ⇌ 4-Hydroxylamino-2,6-dinitrotoluene + H2O + 2 NADP  (cytosol)
   Genes: clac:EG342_16795 or arb:A9P82_08655

2. rxn07807, EC 1.-.-.-
   2 NADH + 2 H+ + Trinitrotoluene ⇌ H2O + 2 NAD + 4-Hydroxylamino-2,6-dinitrotoluene  (cytosol)
   Genes: clac:EG342_16795 or arb:A9P82_08655

3. rxn07832, EC 1.-.-.-
   2 NADH + 2 H+ + Trinitrotoluene ⇌ 2-Hydroxylamino-4,6-dinitrotoluene + H2O + 2 NAD  (cytosol)
   Genes: clac:EG342_16795 or arb:A9P82_08655

Subsystem: Nitrotoluene degradation